glycogen biosynthesis III (from alpha-maltose 1-phosphate) in Ectocarpus
Subsystem of fwgem Ectocarpus sp6 SP, a genome-scale metabolic model of Ectocarpus. It holds 3 reactions and 21 genes.

1. alpha-D-Glucose 1-phosphate 1,6-phosphomutase (PHOSPHOGLUCMUT-RXN)
   α-D-glucopyranose 1-phosphate <=> D-glucopyranose 6-phosphate  (cytosol)
   Genes: (Ecto_sp6_S_contig41_11895_1) or (Ecto_sp6_S_contig21_6546_1) or (Ecto_sp6_S_contig8_17175_1) or (Ecto_sp6_S_contig4_11474_1) or (Ecto_sp6_S_contig133_3063_1) or (Ecto_sp6_S_contig133_3063_1 and Ecto_sp6_S_contig162_4680_1)

2. RXN-761
   ADP-α-D-glucose + D-glucopyranose 6-phosphate => α,α-trehalose 6-phosphate + ADP + H+  (cytosol)
   Genes: (Ecto_sp6_S_contig2_5809_1) or (Ecto_sp6_S_contig17_4793_1) or (Ecto_sp6_S_contig2_5808_1 and Ecto_sp6_S_contig2_5809_1) or (Ecto_sp6_S_contig2_5808_1) or (Ecto_sp6_S_contig2_5767_1)

3. Trehalose-6-phosphate phosphohydrolase (TREHALOSEPHOSPHA-RXN)
   α,α-trehalose 6-phosphate + H2O => α,α-trehalose + phosphate  (cytosol)
   Genes: (Ecto_sp6_S_contig6_14616_1) or (Ecto_sp6_S_contig28_8441_1) or (Ecto_sp6_S_contig16_4592_1) or (Ecto_sp6_S_contig2_5809_1) or (Ecto_sp6_S_contig17_4793_1) or (Ecto_sp6_S_contig2_5808_1) or (Ecto_sp6_S_contig152_4248_1 and Ecto_sp6_S_contig167_4745_1) or (Ecto_sp6_S_contig49_13007_1) or (Ecto_sp6_S_contig8_17241_1) or (Ecto_sp6_S_contig16_4437_1) or (Ecto_sp6_S_contig49_13007_1 and Ecto_sp6_S_contig49_13006_1) or (Ecto_sp6_S_contig49_13003_1) or (Ecto_sp6_S_contig49_13005_1) or (Ecto_sp6_S_contig2_5808_1 and Ecto_sp6_S_contig2_5809_1)